# beta-Lactam resistance - Pseudomonas sp. HN11
KEGG pathway pshn01501
Organism: Pseudomonas sp. HN11 (Prokaryotes > Bacteria > other Gammaproteobacteria > Pseudomonas)
Projected from a reference pathway through KEGG orthologs, so not all of it need apply to this organism.
Only part of this genome's gene assignments is listed here.
Class: Human Diseases > Drug resistance: antimicrobial

[Interactions and regulation (reference wiring, genes placed by orthology)]
beta-Lactam antibiotics inhibits mrdA.

[Genes]
nagZ (LVW35_07635): beta-N-acetylhexosaminidase [K01207; EC 3.2.1.52]
mrdA (LVW35_09435): penicillin-binding protein 2 [K05515; EC 3.4.16.4]
mrdA (LVW35_25175): penicillin-binding protein 2 [K05515; EC 3.4.16.4]
